Pyrimidine synthesis in Salmonella enterica subsp enterica serovar Paratyphi A str AKU 12601
Subsystem of AGORA2 Salmonella enterica subsp enterica serovar Paratyphi A str AKU 12601, a genome-scale metabolic model of Salmonella enterica subsp enterica serovar Paratyphi A str AKU 12601, version 2.01. It holds 23 reactions and 17 genes.

1. Carbamoyl-Phosphate Synthase (Glutamine-Hydrolysing), EC 6.3.5.5
   2 ATP + L-glutamine + H2O + Bicarbonate → 2 ADP + Carbamoyl phosphate + L-glutamate + 2 H+ + phosphate  (cytosol)
   Genes: 554290.9.71_4.peg or 554290.9.72_1.peg

2. aspartate carbamoyltransferase, EC 2.1.3.2
   L-aspartate + Carbamoyl phosphate → N-Carbamoyl-L-aspartate + H+ + phosphate  (cytosol)
   Genes: 554290.9.4521_5.peg

3. Dihydroorotase, EC 3.5.2.3
   (S)-dihydroorotate + H2O ⇌ N-Carbamoyl-L-aspartate + H+  (cytosol)
   Genes: 554290.9.1798_6.peg

4. CTP Synthase (Glutamine), EC 6.3.4.2
   ATP + L-glutamine + H2O + UTP → ADP + CTP + L-glutamate + 2 H+ + phosphate  (cytosol)
   Genes: 554290.9.2999_19.peg

5. dihydoorotic acid dehydrogenase (quinone8), EC 1.3.5.2
   (S)-dihydroorotate + Ubiquinone-8 → Orotate + Ubiquinol-8  (cytosol)
   Genes: 554290.9.1912_12.peg

6. Orotidine-5-phosphate pyrophosphate phosphoribosyltransferase, EC 2.4.2.10
   Orotate + 5-Phospho-alpha-D-ribose 1-diphosphate → Orotidine 5-phosphate + Diphosphate  (cytosol)
   Genes: 554290.9.3820_13.peg

7. Orotidine-5-Phosphate Decarboxylase, EC 4.1.1.23
   H+ + Orotidine 5-phosphate → CO2 + UMP  (cytosol)
   Genes: 554290.9.1243_14.peg

8. dihydroorotic acid (menaquinone-8), EC 1.3.5.2
   (S)-dihydroorotate + Menaquinone 8 → Menaquinol 8 + Orotate  (cytosol)
   Genes: 554290.9.1912_12.peg

9. Uridine Kinase (ATP:Uridine), EC 2.7.1.213, 2.7.1.48
   ATP + Uridine → ADP + H+ + UMP  (cytosol)
   Genes: SSPA_RS03710

10. cytidine kinase (dCTP:Cytidine), EC 2.7.1.48
   Cytidine + dCTP → CMP + dCDP + H+  (cytosol)
   Genes: SSPA_RS03710

11. cytidine kinase (dUTP:Cytidine), EC 2.7.1.48
   Cytidine + dUTP → CMP + dUDP + H+  (cytosol)
   Genes: SSPA_RS03710

12. cytidine kinase (dATP:Cytidine), EC 2.7.1.48
   Cytidine + dATP → CMP + dADP + H+  (cytosol)
   Genes: SSPA_RS03710

13. cytidine kinase (dGTP:Cytidine), EC 2.7.1.48
   Cytidine + dGTP → CMP + dGDP + H+  (cytosol)
   Genes: SSPA_RS03710

14. cytidine kinase (dTTP:Cytidine), EC 2.7.1.48
   Cytidine + dTTP → CMP + dTDP + H+  (cytosol)
   Genes: SSPA_RS03710

15. uridine kinase (GTP:Uridine), EC 2.7.1.48
   GTP + Uridine → GDP + H+ + UMP  (cytosol)
   Genes: SSPA_RS03710

16. uridine kinase (ITP:Uridine), EC 2.7.1.48
   ITP(3-) + Uridine → H+ + IDP(3-) + UMP  (cytosol)
   Genes: SSPA_RS03710

17. uridine kinase (UTP:Uridine), EC 2.7.1.48
   Uridine + UTP → H+ + UDP + UMP  (cytosol)
   Genes: SSPA_RS03710

18. uridine kinase (dCTP:Uridine), EC 2.7.1.48
   dCTP + Uridine → dCDP + H+ + UMP  (cytosol)
   Genes: SSPA_RS03710

19. uridine kinase (dUTP:Uridine), EC 2.7.1.48
   dUTP + Uridine → dUDP + H+ + UMP  (cytosol)
   Genes: SSPA_RS03710

20. uridine kinase (dATP:Uridine), EC 2.7.1.48
   dATP + Uridine → dADP + H+ + UMP  (cytosol)
   Genes: SSPA_RS03710

21. uridine kinase (dGTP:Uridine), EC 2.7.1.48
   dGTP + Uridine → dGDP + H+ + UMP  (cytosol)
   Genes: SSPA_RS03710

22. uridine kinase (dTTP:Uridine), EC 2.7.1.48
   dTTP + Uridine → dTDP + H+ + UMP  (cytosol)
   Genes: SSPA_RS03710

23. yUMP synthetase, EC 4.2.1.70
   alpha-D-Ribose 5-phosphate + uracil ⇌ H2O + Pseudouridine 5-phosphate  (cytosol)
   Genes: (SSPA_RS02480 and SSPA_RS15955) or (SSPA_RS03140 and SSPA_RS05760 and SSPA_RS12755 and SSPA_RS08315 and SSPA_RS08065 and SSPA_RS00480)